LF_bin_7_pep (JianfengLiu1/Biohydrogen_GEMs_iMeta): Alanine and Aspartate Metabolism
Organism: an organism or community that the file does not name
5 reactions and 5 genes.
The model file names no subsystems; reactions are grouped by the subsystem or pathway that their identifiers have in BiGG, VMH, KEGG or MetaCyc, so a group may be only a fragment of its pathway.

reaction | equation | compartment | EC | gene rule | PMID
Alanine racemase | L-Alanine ⇌ D-Alanine | cytosol | 5.1.1.1 | LF_bin_7_GM000925 or LF_bin_7_GM001535 | -
L-alanine transaminase | 2-Oxoglutarate + L-Alanine ⇌ L-Glutamate + Pyruvate | cytosol | 2.6.1.2 | LF_bin_7_GM000672 | -
Aspartate transaminase | 2-Oxoglutarate + L-Aspartate ⇌ L-Glutamate + Oxaloacetate | cytosol | 2.6.1.1 | LF_bin_7_GM000672 or LF_bin_7_GM001124 | -
Asparagine synthase (glutamine-hydrolysing) | L-Aspartate + ATP + L-Glutamine + H2O → AMP + L-Asparagine + L-Glutamate + H+ + Diphosphate | cytosol | 6.3.5.4 | LF_bin_7_GM001038 | -
Asparagine synthetase | L-Aspartate + ATP + Ammonia → ADP + L-Asparagine + Phosphate | cytosol | - | - | -